One subsystem of AGORA2 Streptococcus pneumoniae MNZ37, a genome-scale metabolic model of Streptococcus pneumoniae MNZ37, version 2.01: 8 reactions and 11 genes.

- chorismate + L-glutamine → anthranilate + L-glutamate + H+ + Pyruvate in the cytosol. anthranilate synthase (EC 4.1.3.27), encoded by 1315309.3.1302_1.peg or 1315309.3.1303_2.peg.
- anthranilate + 5-Phospho-alpha-D-ribose 1-diphosphate → Diphosphate + N-(5-Phospho-D-ribosyl)anthranilate in the cytosol. anthranilate phosphoribosyltransferase (EC 2.4.2.18), encoded by 1315309.3.1304_5.peg.
- N-(5-Phospho-D-ribosyl)anthranilate ⇌ 1-(2-Carboxyphenylamino)-1-deoxy-D-ribulose 5-phosphate in the cytosol. phosphoribosylanthranilate isomerase (EC 5.3.1.24), encoded by 1315309.3.1306_6.peg.
- 1-(2-Carboxyphenylamino)-1-deoxy-D-ribulose 5-phosphate + H+ → C-(3-Indolyl)-glycerol 3-phosphate + CO2 + H2O in the cytosol. indole-3-glycerol-phosphate synthase (EC 4.1.1.48), encoded by 1315309.3.1305_9.peg.
- C-(3-Indolyl)-glycerol 3-phosphate + L-serine → Glyceraldehyde 3-phosphate + H2O + L-tryptophan in the cytosol. tryptophan synthase (indoleglycerol phosphate) (EC 4.2.1.20), encoded by 1315309.3.1307_11.peg or 1315309.3.1308_10.peg.
- C-(3-Indolyl)-glycerol 3-phosphate ⇌ Glyceraldehyde 3-phosphate + Indole in the cytosol. (1S,2R)-1-C-(indol-3-yl)glycerol 3-phosphate (EC 4.2.1.20), encoded by SP5UMMC_RS0106650 and SP5UMMC_RS0106655.
- Indole + L-serine → H2O + L-tryptophan in the cytosol. tryptophan synthase (indole) (EC 4.2.1.122, 4.2.1.20), encoded by SP5UMMC_RS0106655 and SP5UMMC_RS0106650.
- chorismate + Ammonium → anthranilate + H2O + H+ + Pyruvate in the cytosol. anthranilate synthase 2 (EC 4.1.3.27), encoded by SP5UMMC_RS0106630 and SP5UMMC_RS0106625.

Subsystem: Tryptophan metabolism